Cardiolipin Biosynthesis CL(18:1(9Z)/20:1(13Z)/20:1(13Z)/22:1(13Z)) (SMP0081729, PW082745)

Organism: Arabidopsis thaliana
Category: Metabolite Pathway / Metabolic

Summary:
Cardiolipin (CL) is an important component of the inner mitochondrial membrane, and it is essential for the optimal function of numerous enzymes that are involved in mitochondrial energy metabolism (Wikipedia). Cardiolipin biosynthesis occurs mainly in the mitochondria. All membrane-localized enzymes are coloured dark green in the image. First, dihydroxyacetone phosphate (or glycerone phosphate) from glycolysis is used by the chloroplastic enzyme glycerol-3-phosphate dehydrogenase [NAD(+)] to synthesize sn-glycerol 3-phosphate. Second, the mitochondrial enzyme glycerol-3-phosphate acyltransferase esterifies an acyl-group to the sn-1 position of sn-glycerol 3-phosphate to form 1-acyl-sn-glycerol 3-phosphate (lysophosphatidic acid or LPA). Third, the enzyme 1-acyl-sn-glycerol-3-phosphate acyltransferase converts LPA into phosphatidic acid (PA or 1,2-diacyl-sn-glycerol 3-phosphate) by esterifying an acyl-group to the sn-2 position of the glycerol backbone. PA is then transferred to the inner mitochondrial membrane to continue cardiolipin synthesis. Fourth, magnesium-dependent phosphatidate cytidylyltransferase catalyzes the conversion of PA into CDP-diacylglycerol. Fifth, CDP-diacylglycerol--glycerol-3-phosphate 3-phosphatidyltransferase synthesizes phosphatidylglycerophosphate (PGP). Sixth, phosphatidylglycerophosphatase and protein-tyrosine phosphatase dephosphorylates PGP to form phosphatidylglycerol (PG). Last, cardiolipin synthase catalyzes the synthesis of cardiolipin by transferring a phosphatidyl group from a second CDP-diacylglycerol to PG. It requires a divalent metal cation cofactor.

Reactions and transport:
1. NADH + Dihydroxyacetone phosphate + Hydrogen Ion => NAD + Glycerol 3-phosphate; enzyme: Glycerol-3-phosphate dehydrogenase [NAD(+)], chloroplastic (DHAPRD)
2. Oleoyl-CoA + Glycerol 3-phosphate => Coenzyme A + LPA(18:1(9Z)/0:0); enzyme: glycerol-3-phosphate acyltransferase 1 (GPAT1)
3. Paullinoyl-CoA + LPA(18:1(9Z)/0:0) => PA(18:1(9Z)/20:1(13Z)) + Coenzyme A; enzyme: 1-acyl-sn-glycerol-3-phosphate acyltransferase 3 (LPAT3)
4. Transport: PA(18:1(9Z)/20:1(13Z)) [Mitochondrial Outer Membrane] => PA(18:1(9Z)/20:1(13Z)) [Mitochondrial Inner Membrane]
5. PA(18:1(9Z)/20:1(13Z)) + Cytidine triphosphate => CDP-DG(18:1(9Z)/20:1(13Z)) + Pyrophosphate; enzyme: Phosphatidate cytidylyltransferase 1 (CDS1); EC 2.7.7.41
6. CDP-DG(18:1(9Z)/20:1(13Z)) + Glycerol 3-phosphate => Cytidine monophosphate + PGP(18:1(9Z)/20:1(13Z)); enzyme: CDP-diacylglycerol--glycerol-3-phosphate 3-phosphatidyltransferase 1, chloroplastic (PGP1); EC 2.7.8.5
7. PGP(18:1(9Z)/20:1(13Z)) + Water => Phosphate + PG(18:1(9Z)/20:1(13Z)); enzyme: Putative dual specificity protein phosphatase DSP8 (AT2G35680)
8. CDP-DG(20:1(13Z)/22:1(13Z)) + PG(18:1(9Z)/20:1(13Z)) => Cytidine monophosphate + CL(18:1(9Z)/20:1(13Z)/20:1(13Z)/22:1(13Z)); enzyme: Cardiolipin synthase (CMP-forming), mitochondrial (CLS)

Linked pathways:
Glycolysis via Dihydroxyacetone phosphate

Proteins:
Cardiolipin synthase (CMP-forming), mitochondrial (CLS, Q93YW7); Phosphatidate cytidylyltransferase 1 (CDS1, O04928); 1-acyl-sn-glycerol-3-phosphate acyltransferase 3 (LPAT3, Q9SYC8); Putative dual specificity protein phosphatase DSP8 (AT2G35680, Q9ZQP1); glycerol-3-phosphate acyltransferase 1 (GPAT1, Q9SHJ5); CDP-diacylglycerol--glycerol-3-phosphate 3-phosphatidyltransferase 1, chloroplastic (PGP1, O80952); Glycerol-3-phosphate dehydrogenase [NAD(+)] 1, chloroplastic (DHAPRD, Q9SCX9)

Metabolites:
CDP-DG(18:1(9Z)/20:1(13Z)); CDP-DG(20:1(13Z)/22:1(13Z)); CL(18:1(9Z)/20:1(13Z)/20:1(13Z)/22:1(13Z)); Coenzyme A; Cytidine monophosphate; Cytidine triphosphate; Dihydroxyacetone phosphate; Glycerol 3-phosphate; Hydrogen Ion; LPA(18:1(9Z)/0:0); NAD; NADH; Oleoyl-CoA; PA(18:1(9Z)/20:1(13Z)); PG(18:1(9Z)/20:1(13Z)); PGP(18:1(9Z)/20:1(13Z)); Paullinoyl-CoA; Phosphate; Pyrophosphate; Water

References:
PMID 22409430, PMID 22303259, PMID 9628582, PMID 27862469, PMID 14593172, PMID 12897259, PMID 11130712, PMID 14993207, PMID 9085581, PMID 12068104, PMID 10617197